AGORA2 Escherichia coli P0305260 2: Pentose phosphate pathway
Organism: Escherichia coli P0305260 2
26 reactions and 19 genes.

- 5-Dehydro-D-gluconate + H+ + NADPH <=> D-gluconate + NADP+ in the cytosol. 5-dehydro-D-gluconate reductase (EC 1.1.1.69), no gene assigned.
- ATP + D-gluconate => 6-Phospho-D-gluconate + ADP + H+ in the cytosol. gluconokinase (EC 2.7.1.12), encoded by ECP03052602_RS19270.
- 6-Phospho-D-gluconate => 2-Dehydro-3-deoxy-D-gluconate 6-phosphate + H2O in the cytosol. 6-phosphogluconate dehydratase (EC 4.2.1.12), encoded by 1125645.3.2081_2.peg.
- 2-Dehydro-3-deoxy-D-gluconate 6-phosphate => Glyceraldehyde 3-phosphate + Pyruvate in the cytosol. 2-dehydro-3-deoxy-phosphogluconate aldolase (EC 4.1.2.14), no gene assigned.
- 2-deoxy-D-ribose 5-phosphate(2-) <=> Acetaldehyde + Glyceraldehyde 3-phosphate in the cytosol. 2-Deoxy-D-ribose-5-phosphate acetaldehyde-lyase (EC 4.1.2.4), encoded by ECP03052602_RS24400.
- Glyceraldehyde 3-phosphate + Sedoheptulose 7-phosphate <=> D-Erythrose 4-phosphate + D-Fructose 6-phosphate in the cytosol. Transaldolase (EC 2.2.1.2), encoded by 1125645.3.2732_41.peg or 1125645.3.4819_41.peg.
- Sedoheptulose 1,7-bisphosphate <=> Dihydroxyacetone phosphate + D-Erythrose 4-phosphate in the cytosol. Sedoheptulose 1,7-bisphosphate D-glyceraldehyde-3-phosphate-lyase (EC 4.1.2.13), encoded by ECP03052602_RS16605 or ECP03052602_RS12240.
- D-Erythrose 4-phosphate + D-xylulose 5-phosphate(2-) <=> D-Fructose 6-phosphate + Glyceraldehyde 3-phosphate in the cytosol. Transketolase (EC 2.2.1.1), encoded by 1125645.3.2733_42.peg or 1125645.3.3249_42.peg.
- alpha-D-Ribose 5-phosphate + D-xylulose 5-phosphate(2-) <=> Glyceraldehyde 3-phosphate + Sedoheptulose 7-phosphate in the cytosol. Transketolase (EC 2.2.1.1), encoded by 1125645.3.2733_42.peg or 1125645.3.3249_42.peg.
- ATP + Sedoheptulose 7-phosphate => ADP + H+ + Sedoheptulose 1,7-bisphosphate in the cytosol. ATPSedoheptulose 7-phosphate 1-phosphotransferase (EC 2.7.1.11), encoded by ECP03052602_RS21940.
- 6-Phospho-D-gluconate + NADP+ => CO2 + NADPH + D-ribulose 5-phosphate(2-) in the cytosol. Phosphogluconate Dehydrogenase (EC 1.1.1.351, 1.1.1.44), encoded by 1125645.3.2302_18.peg.
- D-ribulose 5-phosphate(2-) <=> D-xylulose 5-phosphate(2-) in the cytosol. Ribulose 5-Phosphate 3-Epimerase (EC 5.1.3.1), encoded by ECP03052602_RS19020.
- alpha-D-Ribose 5-phosphate <=> D-ribulose 5-phosphate(2-) in the cytosol. Ribose-5-Phosphate Isomerase (EC 5.3.1.6), no gene assigned.
- ATP + 2-deoxy-D-ribose => 2-deoxy-D-ribose 5-phosphate(2-) + ADP + H+ in the cytosol. Deoxyribokinase (EC 2.7.1.15), encoded by ECP03052602_RS21130.
- 2-Deoxy-D-ribose 1-phosphate <=> 2-deoxy-D-ribose 5-phosphate(2-) in the cytosol. 2-Deoxy-D-Ribose 1-Phosphate 1, 5-Phosphomutase Ec:5.4.2.7, encoded by ECP03052602_RS24410.
- beta-D-glucose 6-phosphate + NADP+ <=> 6-phospho-D-glucono-1,5-lactone + H+ + NADPH in the cytosol. beta-D-Glucose-6-phosphateNADP+ 1-oxoreductase (EC 1.1.1.49), encoded by 1125645.3.2082_46.peg.
- 6-phospho-D-glucono-1,5-lactone + H2O => 6-Phospho-D-gluconate + H+ in the cytosol. 6-Phosphogluconolactonase (EC 3.1.1.31), encoded by 1125645.3.939_32.peg.
- D-Glucose 6-phosphate + NADP+ => 6-phospho-D-glucono-1,5-lactone + H+ + NADPH in the cytosol. glucose 6-phosphate dehydrogenase, encoded by 1125645.3.2082_46.peg.
- D-glucose [periplasm] + H2O [periplasm] + Ubiquinone-8 [cytosol] => D-gluconate [periplasm] + H+ [periplasm] + Ubiquinol-8 [cytosol]. Glucose dehydrogenase (ubiquinone-8 as acceptor), periplasmatic, no gene assigned.
- 5-Dehydro-D-gluconate + H+ + NADH <=> L-Idonate + NAD+ in the cytosol. L-idonate 5-dehydrogenase (EC 1.1.1.264), no gene assigned.
- alpha-D-Ribose 1-phosphate <=> alpha-D-Ribose 5-phosphate in the cytosol. Phosphopentomutase (EC 5.4.2.-, 5.4.2.2, 5.4.2.7), encoded by ECP03052602_RS24410.
- ATP + alpha-D-Ribose 5-phosphate <=> AMP + H+ + 5-Phospho-alpha-D-ribose 1-diphosphate in the cytosol. Phosphoribosylpyrophosphate Synthetase (EC 2.7.6.1), encoded by ECP03052602_RS07240.
- ATP + D-ribose => ADP + H+ + alpha-D-Ribose 5-phosphate in the cytosol. Ribokinase (EC 2.7.1.15), encoded by ECP03052602_RS21130.
- ATP + D-ribulose => ADP + H+ + D-ribulose 5-phosphate(2-) in the cytosol. D-Ribulokinase (EC 2.7.1.47), encoded by ECP03052602_RS00780.
- ATP + L-Ribulose => ADP + H+ + L-Ribulose 5-phosphate in the cytosol. L-ribulokinase (L-ribulose) (EC 2.7.1.16), encoded by ECP03052602_RS00780.
- ATP + D-xylulose => ADP + H+ + D-xylulose 5-phosphate(2-) in the cytosol. Xylulokinase (EC 2.7.1.17), encoded by ECP03052602_RS19915.

Genes: ECP03052602_RS21130, ECP03052602_RS24400, 1125645.3.2081_2.peg, ECP03052602_RS16605, ECP03052602_RS12240, 1125645.3.2082_46.peg, 1125645.3.2302_18.peg, ECP03052602_RS19270, ECP03052602_RS21940, 1125645.3.939_32.peg, ECP03052602_RS24410, ECP03052602_RS07240, ECP03052602_RS00780, ECP03052602_RS19020, 1125645.3.2732_41.peg, 1125645.3.4819_41.peg, 1125645.3.2733_42.peg, 1125645.3.3249_42.peg, ECP03052602_RS19915